One subsystem of EMBL GEMs Pseudomonas putida PA14H7, a genome-scale metabolic model of Pseudomonas putida PA14H7: 7 reactions and 5 genes.
The model file names no subsystems; reactions are grouped by the subsystem or pathway that their identifiers have in BiGG, VMH, KEGG or MetaCyc, so a group may be only a fragment of its pathway.

1. 3-hydroxyacyl-CoA dehydratase (3-hydroxyisobutyryl-CoA) (mitochondria), EC 4.2.1.17
   H2O + 2-Methylprop-2-enoyl-CoA => (S)-3-Hydroxyisobutyryl-CoA  (cytosol)

2. 2 Methylprop 2 enoyl CoA  2 Methylbut 2 enoyl CoA, EC 4.2.1.17
   H2O + Trans-2-Methylbut-2-enoyl-CoA <=> (S)-3-Hydroxy-2-methylbutyryl-CoA  (cytosol)

3. 3 hydroxyacyl CoA dehydrogenase  2 Methylacetoacetyl CoA, EC 1.1.1.35
   NAD+ + (S)-3-Hydroxy-2-methylbutyryl-CoA <=> H+ + NADH + 2-Methyl-3-acetoacetyl-CoA  (cytosol)

4. 2-Methylacetyl-CoA thiolase, EC 2.3.1.9
   CoA + 2-Methyl-3-acetoacetyl-CoA => Acetyl-CoA + Propanoyl-CoA  (cytosol)
   Genes: WP_038998674.1

5. 2-oxoisovalerate dehydrogenase (acylating; 4-methyl-2-oxopentaoate), EC 1.2.1.25
   4-Methyl-2-oxopentanoate + CoA + NAD+ => CO2 + NADH + Isovaleryl-CoA  (cytosol)
   Genes: WP_038996422.1 and WP_038996423.1 and WP_038996424.1 and WP_038996425.1

6. 2-oxoisovalerate dehydrogenase (acylating; 3-methyl-2-oxobutanoate), EC 1.2.1.25
   3-Methyl-2-oxobutanoate + CoA + NAD+ => CO2 + NADH + Isobutyryl-CoA  (cytosol)
   Genes: WP_038996422.1 and WP_038996423.1 and WP_038996424.1 and WP_038996425.1

7. 2-oxoisovalerate dehydrogenase (acylating; 3-methyl-2-oxopentanoate), EC 1.2.1.25
   (S)-3-Methyl-2-oxopentanoate + CoA + NAD+ => CO2 + NADH + 2-Methylbutanoyl-CoA  (cytosol)
   Genes: WP_038996422.1 and WP_038996423.1 and WP_038996424.1 and WP_038996425.1

Subsystem: Valine, leucine and isoleucine degradation